Cardiolipin Biosynthesis CL(16:1(9Z)/18:0/18:2(9Z,12Z)/18:4(6Z,9Z,12Z,15Z)) (SMP0209902)

Organism: Homo sapiens
Category: Metabolic

Summary:
Cardiolipin (CL) is an important component of the inner mitochondrial membrane where it constitutes about 20% of the total lipid composition. It is essential for the optimal function of numerous enzymes that are involved in mitochondrial energy metabolism (Wikipedia). Cardiolipin biosynthesis occurs mainly in the mitochondria, but there also exists an alternative synthesis route for CDP-diacylglycerol that takes place in the endoplasmic reticulum. This second route may supplement this pathway. All membrane-localized enzymes are coloured dark green in the image. First, dihydroxyacetone phosphate (or glycerone phosphate) from glycolysis is used by the cytosolic enzyme glycerol-3-phosphate dehydrogenase [NAD(+)] to synthesize sn-glycerol 3-phosphate. Second, the mitochondrial outer membrane enzyme glycerol-3-phosphate acyltransferase esterifies an acyl-group to the sn-1 position of sn-glycerol 3-phosphate to form 1-acyl-sn-glycerol 3-phosphate (lysophosphatidic acid or LPA). Third, the enzyme 1-acyl-sn-glycerol-3-phosphate acyltransferase converts LPA into phosphatidic acid (PA or 1,2-diacyl-sn-glycerol 3-phosphate) by esterifying an acyl-group to the sn-2 position of the glycerol backbone. PA is then transferred to the inner mitochondrial membrane to continue cardiolipin synthesis. Fourth, magnesium-dependent phosphatidate cytidylyltransferase catalyzes the conversion of PA into CDP-diacylglycerol. Fifth, CDP-diacylglycerol--glycerol-3-phosphate 3-phosphatidyltransferase synthesizes phosphatidylglycerophosphate (PGP). Sixth, phosphatidylglycerophosphatase and protein-tyrosine phosphatase dephosphorylates PGP to form phosphatidylglycerol (PG). Last, cardiolipin synthase catalyzes the synthesis of cardiolipin by transferring a phosphatidyl group from a second CDP-diacylglycerol to PG. It requires a divalent metal cation cofactor.

References:
PMID 16678169, PMID 21173190, PMID 22409430, PMID 18238778, PMID 24549054, PMID 7772607, PMID 14702039, PMID 17974005